One subsystem of Enterobacter-Hormaechei (paromita98/RECONSTRUCTION-OF-GENOME-SCALE-METABOLIC-MODEL), a genome-scale metabolic model of Enterobacter hormaechei: 8 reactions and 3 genes.

1. D-glucose-6-phosphate aldose-ketose-isomerase, EC 5.3.1.9
   D-glucose-6-phosphate ⇌ D-fructose-6-phosphate  (cytosol)
   Genes: NZ_CP035385_1_297669_299312

2. beta-D-Glucose 6-phosphate ketol-isomerase, EC 5.3.1.9
   beta-D-Glucose 6-phosphate ⇌ D-fructose-6-phosphate  (cytosol)
   Genes: NZ_CP035385_1_297669_299312

3. D-glucose-6-phosphate:NADP+ 1-oxidoreductase, EC 1.1.1.49
   NADP + D-glucose-6-phosphate ⇌ H+ + NADPH + 6-phospho-D-glucono-1-5-lactone  (cytosol)
   Genes: NZ_CP035385_1_2840165_2838729

4. 6-Phospho-D-glucono-1,5-lactone lactonohydrolase, EC 3.1.1.31
   H2O + 6-phospho-D-glucono-1-5-lactone → H+ + 6-Phospho-D-gluconate  (cytosol)
   Genes: NZ_CP035385_1_1362348_1363340

5. beta-D-Glucose-6-phosphate:NADP+ 1-oxoreductase, EC 1.1.1.49
   NADP + beta-D-Glucose 6-phosphate ⇌ H+ + NADPH + 6-phospho-D-glucono-1-5-lactone  (cytosol)
   Genes: NZ_CP035385_1_2840165_2838729

6. D-glucose-6-phosphate:NADP+ 1-oxidoreductase, EC 1.1.1.49
   NADP + 6-O-phosphonato-alpha-D-glucopyranose ⇌ H+ + NADPH + 6-phospho-D-glucono-1-5-lactone  (cytosol)
   Genes: NZ_CP035385_1_2840165_2838729

7. alpha-D-Glucose 6-phosphate ketol-isomerase, EC 5.3.1.9
   D-glucose-6-phosphate ⇌ beta-D-Glucose 6-phosphate  (cytosol)
   Genes: NZ_CP035385_1_297669_299312

8. alpha-D-Glucose 6-phosphate ketol-isomerase, EC 5.3.1.9
   6-O-phosphonato-alpha-D-glucopyranose ⇌ 6-O-phosphonato-beta-D-fructofuranose  (cytosol)
   Genes: NZ_CP035385_1_297669_299312

Genes: NZ_CP035385_1_297669_299312, NZ_CP035385_1_2840165_2838729, NZ_CP035385_1_1362348_1363340

Subsystem: formaldehyde oxidation I